1282.4634 (emmamglass/PATHGENN): Phenylalanine metabolism
Organism: Staphylococcus epidermidis
13 reactions and 19 genes.
The model file names no subsystems; reactions are grouped by the subsystem or pathway that their identifiers have in BiGG, VMH, KEGG or MetaCyc, so a group may be only a fragment of its pathway.
Gene identifiers with a prefix, such as dex:HWD60_13890, appear to be sequence matches in KEGG and can belong to other species.

1. 2,3-Dehydroadipyl-Coa Hydratase (rxn37816_c), EC 4.2.1.17
   (3S)-3-Hydroxyadipyl-CoA ⇌ 5-Carboxy-2-pentenoyl-CoA + H2O  (cytosol)
   Genes: dex:HWD60_13890

2. 2-phenylacetamide amidohydrolase (rxn32389_c), EC 3.5.1.4
   2-Phenylacetamide + H2O + H+ ⇌ PACT + NH3  (cytosol)
   Genes: vei:Veis_0353 or lagg:B0E33_10030

3. Phenylacetate-Coa Ligase (rxn30045_c), EC 6.2.1.30
   ATP + CoA + PACT → Phenylacetyl-CoA + PPi + AMP + 2 H+  (cytosol)
   Genes: dwd:DSCW_47150 or dba:Dbac_1405

4. R09840 (rxn16681_c), EC 3.1.2.-
   H2O + Phenylacetyl-CoA → 2-phenylacetate + CoA + H+  (cytosol)
   Genes: yre:HEC60_05180

5. N-Benzoylglycine amidohydrolase (rxn01037_c), EC 3.5.1.32
   Hippurate + H2O ⇌ Glycine + Benzoate  (cytosol)
   Genes: bapi:BBC0122_000750 or cjj:CJJ81176_1004 or bapi:BBC0122_000760 or ngg:RG540_CH38170

6. Acetaldehyde Dehydrogenase (Acetylating) (rxn32711_c), EC 1.2.1.10
   NAD + CoA + Acetaldehyde ⇌ NADH + Acetyl-CoA + H+  (cytosol)
   Genes: ser:SERP0389

7. trans-Cinnamate,NADH:oxygen oxidoreductase (2,3-hydroxylating) (rxn04598_c), EC 1.14.12.19
   (E)-Cinnamate + NADH + O2 + H+ → cis-3-(3-Carboxyethenyl)-3,5-cyclohexadiene-1,2-diol + NAD  (cytosol)
   Genes: asul:DFR86_00625

8. 3-phenylpropanoate,NADH:oxygen oxidoreductase (2,3-hydroxylating) (rxn04597_c), EC 1.14.12.19
   Phenylpropanoate + NADH + O2 + H+ → cis-3-(3-carboxyethyl)-3,5-cyclohexadiene-1,2-diol + NAD  (cytosol)
   Genes: asul:DFR86_00625

9. Caffeoyl-CoA O-methyltransferase (rxn33688_c), EC 2.1.1.104
   Caffeoyl-CoA + S-Adenosyl-L-methionine ⇌ Feruloyl-CoA + S-Adenosyl-homocysteine + H+  (cytosol)
   Genes: bce:BC4378

10. 2-oxopent-4-enoate hydratase (rxn01893_c), EC 4.2.1.80
   Oxopent-4-enoate + H2O ⇌ 4-Hydroxy-2-oxovalerate  (cytosol)
   Genes: ebw:BWG_0239 or sep:SE2356

11. 4-Hydroxy-2-Oxopentanoate Pyruvate-Lyase (Acetaldehyde-Forming) (rxn00540_c), EC 4.1.3.39
   Pyruvate + Acetaldehyde ⇌ 4-Hydroxy-2-oxovalerate  (cytosol)

12. Phenylalanine Transaminase (rxn38254_c), EC 2.6.1.1, 2.6.1.5, 2.6.1.57
   Phenylpyruvate + L-Glutamate ⇌ L-Phenylalanine + 2-Oxoglutarate  (cytosol)
   Genes: ser:SERP0387 or mdv:C5Q96_00430 or got:AXE85_04365

13. D-Phenylalanine:2-oxoglutarate aminotransferase (rxn01156_c), EC 2.6.1.21
   D-Phenylalanine + 2-Oxoglutarate ⇌ Phenylpyruvate + D-Glutamate  (cytosol)
   Genes: seps:DP17_374